Glycerophospholipid metabolism in Salmonella enterica subsp enterica serovar Typhimurium str STm10 (part 1 of 2)
Subsystem of AGORA2 Salmonella enterica subsp enterica serovar Typhimurium str STm10, a genome-scale metabolic model of Salmonella enterica subsp enterica serovar Typhimurium str STm10, version 2.01. It holds 203 reactions and 69 genes.

reaction | equation | compartment | EC | gene rule | PMID
CDPcholine:1-alkenyl-2-acylglycerol cholinephosphotransferase | 1-Alkenyl-2-acylglycerol + CDPcholine <=> Choline plasmalogen + CMP + H+ | cytosol | - | WP_000039997.1 | -
Acetyl-CoA:1-alkyl-sn-glycero-3-phosphate 2-O-acetyltransferase | 1-alkyl-sn-glycerol 3-phosphate(1-) + Acetyl-CoA + H+ <=> 2-Acetyl-1-alkyl-sn-glycero-3-phosphate + CoA | cytosol | - | WP_001263889.1 or B578_RS41255 | -
14-methyl-hexa-decanoyl-ACP[acyl-carrier-protein] transferase | 14-methyl-hexa-decanoyl-ACP + CoA <=> acyl carrier protein + fa12coa,Anteiso-C17:0 CoA Anteisoheptadecanoyl-CoA | cytosol | 2.3.1.180 | B578_RS31110 | -
2-methylbutanoyl-CoA[acyl-carrier-protein] transferase | 2-methylbutanoyl-CoA(4-) + acyl carrier protein <=> 2-methylbutanoyl-ACP,2-methylbutyryl-ACP + CoA | cytosol | 2.3.1.180 | B578_RS31110 | -
12-methyl-tetra-decanoyl-ACP[acyl-carrier-protein] transferase | 12-methyl-tetra-decanoyl-ACP + CoA <=> acyl carrier protein + fa4coa,Anteiso-C15:0 CoA Anteisopentadecanoyl-CoA | cytosol | 2.3.1.180 | B578_RS31110 | -
2-methylpropionyl-CoA[acyl-carrier-protein] transferase | acyl carrier protein + isobutyryl-CoA(4-) <=> 2-methylpropionyl-ACP,isobutyryl-ACP + CoA | cytosol | 2.3.1.180 | B578_RS31110 | -
14-methyl-pentadecanoyl-ACP[acyl-carrier-protein] transferase | 14-methyl-pentadecanoyl-ACP + CoA <=> acyl carrier protein + fa6coa,Iso-C16:0 CoA Isohexadecanoyl-CoA | cytosol | 2.3.1.180 | B578_RS31110 | -
15-methyl-hexa-decanoyl-ACP[acyl-carrier-protein] transferase | 15-methyl-hexa-decanoyl-ACP + CoA <=> acyl carrier protein + fa11coa, Iso-C17:0 CoA Isoheptadecanoyl-CoA | cytosol | 2.3.1.180 | B578_RS31110 | -
13-methyl-tetra-decanoyl-ACP[acyl-carrier-protein] transferase | 13-methyl-tetra-decanoyl-ACP + CoA <=> acyl carrier protein + fa3coa,Iso-C15:0 CoA Isopentadecanoyl-CoA | cytosol | 2.3.1.180 | B578_RS31110 | -
12-methyl-tridecanoyl-ACP[acyl-carrier-protein] transferase | 12-methyl-tridecanoyl-ACP + CoA <=> acyl carrier protein + fa1coa,Iso-C14:0 CoA Isotetradecanoyl-CoA | cytosol | 2.3.1.180 | B578_RS31110 | -
3-methylbutanoyl-CoA[acyl-carrier-protein] transferase | acyl carrier protein + Isovaleryl-CoA <=> 3-methylbutanoyl-ACP,isovaleryl-ACP + CoA | cytosol | 2.3.1.180 | B578_RS31110 | -
hexadecanoyl-ACP[acyl-carrier-protein] transferase | CoA + Palmitoyl-ACP (n-C16:0ACP) <=> acyl carrier protein + Palmitoyl-CoA (n-C16:0CoA) | cytosol | 2.3.1.180 | B578_RS31110 | -
stearyl-ACP[acyl-carrier-protein] transferase | CoA + Octadecanoyl-ACP (n-C18:0ACP) <=> acyl carrier protein + Stearoyl-CoA (n-C18:0CoA) | cytosol | 2.3.1.180 | B578_RS31110 | -
tetradecanoyl-ACP[acyl-carrier-protein] transferase | CoA + Myristoyl-ACP (n-C14:0ACP) <=> acyl carrier protein + Tetradecanoyl-CoA (n-C14:0CoA) | cytosol | 2.3.1.180 | B578_RS31110 | -
myristoyl-1-acylglycerol-3-phosphate O-acyltransferase | 1-tetradecanoyl-sn-glycerol 3-phosphate + Tetradecanoyl-CoA (n-C14:0CoA) => CoA + 1,2-ditetradecanoyl-sn-glycerol 3-phosphate | cytosol | 2.3.1.51 | B578_RS28300 or WP_000965730.1 | -
CDP-diacylglycerol synthetase (n-C14:0) | CTP + H+ + 1,2-ditetradecanoyl-sn-glycerol 3-phosphate => CDP-1,2-ditetradecanoylglycerol + Diphosphate | cytosol | 2.7.7.41 | B578_RS32055 or WP_000922422.1 | -
CDP-Diacylglycerol pyrophostatase (n-C14:0) | CDP-1,2-ditetradecanoylglycerol + H2O => CMP + 2 H+ + 1,2-ditetradecanoyl-sn-glycerol 3-phosphate | cytosol | 3.6.1.26 | B578_RS47185 or WP_000750761.1 | -
Phosphatidylglycerol synthase (n-C14:0) | CDP-1,2-ditetradecanoylglycerol + Glycerol 3-phosphate => CMP + H+ + Phosphatidylglycerophosphate (ditetradecanoyl, n-C14:0) | cytosol | 2.7.8.5 | WP_001160192.1 or B578_RS30565 | -
phosphatidylglycerol phosphate phosphatase (n-C14:0) | H2O + Phosphatidylglycerophosphate (ditetradecanoyl, n-C14:0) => Phosphatidylglycerol (ditetradecanoyl, n-C14:0) + phosphate | cytosol | 3.1.3.27 | (B578_RS37105 or WP_000154063.1) or (WP_000948651.1 or B578_RS46005) | -
myristoyl-cardiolipin synthase | 2 Phosphatidylglycerol (ditetradecanoyl, n-C14:0) <=> cardiolipin (tetratetradecanoyl, n-C14:0) + Glycerol | cytosol | 2.7.8.- | B578_RS46150 or B578_RS39535 | -
palmitoyl-cardiolipin synthase | 2 Phosphatidylglycerol (dihexadecanoyl, n-C16:0) <=> cardiolipin (tetrahexadecanoyl, n-C16:0) + Glycerol | cytosol | 2.7.8.- | B578_RS39535 or B578_RS46150 | -
stearoyl-cardiolipin synthase | 2 Phosphatidylglycerol (dioctadecanoyl, n-C18:0) <=> cardiolipin (tetraoctadecanoyl, n-C18:0) + Glycerol | cytosol | 2.7.8.- | B578_RS46150 or B578_RS39535 | -
anteisopentadecanoyl-cardiolipin synthase | 2 Phosphatidylglycerol (12-methyl-tetradecanoyl, anteiso-C15) <=> cardiolipin (12-methyl-tetradecanoyl, anteiso-C15) + Glycerol | cytosol | 2.7.8.- | B578_RS39535 or B578_RS46150 | -
anteisoheptadecanoyl-cardiolipin synthase | 2 Phosphatidylglycerol (14-methyl-hexadecanoyl, anteiso-C17) <=> cardiolipin (14-methyl-hexadecanoyl, anteiso-C17) + Glycerol | cytosol | 2.7.8.- | B578_RS39535 or B578_RS46150 | -
isotetradecanoyl-cardiolipin synthase | 2 Phosphatidylglycerol (12-methyltridecanoyl, iso-C14) <=> cardiolipin (12-methyl-tridecanoyl, iso-C14) + Glycerol | cytosol | 2.7.8.- | B578_RS46150 or B578_RS39535 | -
isopentadecanoyl-cardiolipin synthase | 2 Phosphatidylglycerol (13-methyltetradecanoyl, iso-C15) <=> cardiolipin (13-methyl-tetradecanoyl, iso-C15) + Glycerol | cytosol | 2.7.8.- | B578_RS39535 or B578_RS46150 | -
isohexadecanoyl-cardiolipin synthase | 2 Phosphatidylglycerol (14-methylpentadecanoyl, iso-C16) <=> cardiolipin (14-methyl-pentadecanoyl, iso-C16) + Glycerol | cytosol | 2.7.8.- | B578_RS39535 or B578_RS46150 | -
isoheptadecanoyl-cardiolipin synthase | 2 Phosphatidylglycerol (15-methyl-hexadecanoyl, iso-C17) <=> cardiolipin (15-methyl-hexadecanoyl, iso-C17) + Glycerol | cytosol | 2.7.8.- | B578_RS39535 or B578_RS46150 | -
Glycerol dehydrogenase | Glycerol + NAD+ => glycerone + H+ + NADH | cytosol | 1.1.1.6 | (WP_000374031.1 or B578_RS47400 or B578_RS37985 or WP_000258838.1 or B578_RS44475) or (B578_RS47400 or WP_000374031.1 or B578_RS44475 or WP_000258838.1 or B578_RS37985) | -
Glycerol Kinase | ATP + Glycerol => ADP + Glycerol 3-phosphate + H+ | cytosol | 2.7.1.30 | B578_RS47290 or WP_001742382.1 | -
glycerol-3-phosphate acyltransferase (C12:0) | Dodecanoyl-ACP (n-C12:0ACP) + Glycerol 3-phosphate => 1-acyl-sn-glycerol 3-phosphate(2-) + acyl carrier protein | cytosol | 2.3.1.15 | (B578_RS29190 or WP_001272784.1) or (B578_RS31120 and B578_RS28470) | -
1-tetradecanoyl-sn-glycerol 3-phosphate O-acyltransferase (n-C12:0) | 1-acyl-sn-glycerol 3-phosphate(2-) + Dodecanoyl-ACP (n-C12:0ACP) => acyl carrier protein + 1,2-didodecanoyl-sn-glycerol 3-phosphate | cytosol | 2.3.1.51 | B578_RS28300 or WP_000965730.1 | -
CDP-diacylglycerol synthetase (n-C12:0) | CTP + H+ + 1,2-didodecanoyl-sn-glycerol 3-phosphate => CDP-1,2-didodecanoylglycerol + Diphosphate | cytosol | 2.7.7.41 | B578_RS32055 or WP_000922422.1 | -
CDP-Diacylglycerol pyrophostatase (n-C12:0) | CDP-1,2-didodecanoylglycerol + H2O => CMP + 2 H+ + 1,2-didodecanoyl-sn-glycerol 3-phosphate | cytosol | 3.6.1.26 | WP_000750761.1 or B578_RS47185 | -
Phosphatidylglycerol synthase (n-C12:0) | CDP-1,2-didodecanoylglycerol + Glycerol 3-phosphate => CMP + H+ + Phosphatidylglycerophosphate (didodecanoyl, n-C12:0) | cytosol | 2.7.8.5 | WP_001160192.1 or B578_RS30565 | -
phosphatidylglycerol phosphate phosphatase (n-C14:0) | H2O + Phosphatidylglycerophosphate (didodecanoyl, n-C12:0) => Phosphatidylglycerol (didodecanoyl, n-C12:0) + phosphate | cytosol | 3.1.3.27 | (WP_000154063.1 or B578_RS37105) or (B578_RS46005 or WP_000948651.1) | -
Phosphatidylserine syntase (n-C12:0) | CDP-1,2-didodecanoylglycerol + L-serine => CMP + H+ + phosphatidylserine (didodecanoyl, n-C12:0) | cytosol | 2.7.8.8 | B578_RS36280 | -
Phosphatidylserine decarboxylase (n-C12:0) | H+ + phosphatidylserine (didodecanoyl, n-C12:0) => CO2 + phosphatidylethanolamine (didodecanoyl, n-C12:0) | cytosol | 4.1.1.65 | B578_RS34110 | -
Lysophospholipase L1 (2-acylglycerophosphotidate, n-C12:0) | 1-acyl-sn-glycerol 3-phosphate(2-) + H2O => laurate + Glycerol 3-phosphate + H+ | cytosol | 3.1.1.5 | B578_RS41755 or WP_000487685.1 | -
glycerol-3-phosphate acyltransferase (C14:0) | Glycerol 3-phosphate + Myristoyl-ACP (n-C14:0ACP) => 1-tetradecanoyl-sn-glycerol 3-phosphate + acyl carrier protein | cytosol | 2.3.1.15 | (B578_RS29190 or WP_001272784.1) or (B578_RS28470 and B578_RS31120) | -
1-tetradecanoyl-sn-glycerol 3-phosphate O-acyltransferase (n-C14:0) | 1-tetradecanoyl-sn-glycerol 3-phosphate + Myristoyl-ACP (n-C14:0ACP) => acyl carrier protein + 1,2-ditetradecanoyl-sn-glycerol 3-phosphate | cytosol | 2.3.1.51 | WP_000965730.1 or B578_RS28300 | -
Lysophospholipase L1 (2-acylglycerophosphotidate, n-C14:0) | 1-tetradecanoyl-sn-glycerol 3-phosphate + H2O => Glycerol 3-phosphate + H+ + tetradecanoate (n-C14:0) | cytosol | 3.1.1.5 | WP_000487685.1 or B578_RS41755 | -
glycerol-3-phosphate acyltransferase (C14:1) | Glycerol 3-phosphate + cis-tetradec-7-enoyl-[acyl-carrier protein] (n-C14:1) => 1-tetradec-7-enoyl-sn-glycerol 3-phosphate + acyl carrier protein | cytosol | 2.3.1.15 | (B578_RS29190 or WP_001272784.1) or (B578_RS31120 and B578_RS28470) | -
1-tetradec-7-enoyl-sn-glycerol 3-phosphate O-acyltransferase (n-C14:1) | 1-tetradec-7-enoyl-sn-glycerol 3-phosphate + cis-tetradec-7-enoyl-[acyl-carrier protein] (n-C14:1) => acyl carrier protein + 1,2-ditetradec-7-enoyl-sn-glycerol 3-phosphate | cytosol | 2.3.1.51 | B578_RS28300 or WP_000965730.1 | -
CDP-diacylglycerol synthetase (n-C14:1) | CTP + H+ + 1,2-ditetradec-7-enoyl-sn-glycerol 3-phosphate => CDP-1,2-ditetradec-7-enoylglycerol + Diphosphate | cytosol | 2.7.7.41 | WP_000922422.1 or B578_RS32055 | -
CDP-Diacylglycerol pyrophostatase (n-C14:1) | CDP-1,2-ditetradec-7-enoylglycerol + H2O => CMP + 2 H+ + 1,2-ditetradec-7-enoyl-sn-glycerol 3-phosphate | cytosol | 3.6.1.26 | WP_000750761.1 or B578_RS47185 | -
Phosphatidylglycerol synthase (n-C14:1) | CDP-1,2-ditetradec-7-enoylglycerol + Glycerol 3-phosphate => CMP + H+ + Phosphatidylglycerophosphate (ditetradec-7-enoyl, n-C14:1) | cytosol | 2.7.8.5 | WP_001160192.1 or B578_RS30565 | -
phosphatidylglycerol phosphate phosphatase (n-C14:1) | H2O + Phosphatidylglycerophosphate (ditetradec-7-enoyl, n-C14:1) => Phosphatidylglycerol (ditetradec-7-enoyl, n-C14:1) + phosphate | cytosol | 3.1.3.27 | (WP_000154063.1 or B578_RS37105) or (WP_000948651.1 or B578_RS46005) | -
Phosphatidylserine syntase (n-C14:1) | CDP-1,2-ditetradec-7-enoylglycerol + L-serine => CMP + H+ + phosphatidylserine (ditetradec-7-enoyl, n-C14:1) | cytosol | 2.7.8.8 | B578_RS36280 | -
Phosphatidylserine decarboxylase (n-C14:1) | H+ + phosphatidylserine (ditetradec-7-enoyl, n-C14:1) => CO2 + phosphatidylethanolamine (ditetradec-7-enoyl, n-C14:1) | cytosol | 4.1.1.65 | B578_RS34110 | -
Lysophospholipase L1 (2-acylglycerophosphotidate, n-C14:1) | 1-tetradec-7-enoyl-sn-glycerol 3-phosphate + H2O => Glycerol 3-phosphate + H+ + tetradecenoate (n-C14:1) | cytosol | 3.1.1.5 | B578_RS41755 or WP_000487685.1 | -
glycerol-3-phosphate acyltransferase (C16:0) | Glycerol 3-phosphate + Palmitoyl-ACP (n-C16:0ACP) => 1-hexadecanoyl-sn-glycerol 3-phosphate + acyl carrier protein | cytosol | 2.3.1.15 | (B578_RS29190 or WP_001272784.1) or (B578_RS31120 and B578_RS28470) | -
palmitoyl-1-acylglycerol-3-phosphate O-acyltransferase | 1-hexadecanoyl-sn-glycerol 3-phosphate + Palmitoyl-CoA (n-C16:0CoA) => CoA + 1,2-dihexadecanoyl-sn-glycerol 3-phosphate | cytosol | 2.3.1.51 | B578_RS28300 or WP_000965730.1 | -
CDP-diacylglycerol synthetase (n-C16:0) | CTP + H+ + 1,2-dihexadecanoyl-sn-glycerol 3-phosphate => CDP-1,2-dihexadecanoylglycerol + Diphosphate | cytosol | 2.7.7.41 | WP_000922422.1 or B578_RS32055 | -
CDP-Diacylglycerol pyrophostatase (n-C16:0) | CDP-1,2-dihexadecanoylglycerol + H2O => CMP + 2 H+ + 1,2-dihexadecanoyl-sn-glycerol 3-phosphate | cytosol | 3.6.1.26 | WP_000750761.1 or B578_RS47185 | -
Phosphatidylglycerol synthase (n-C16:0) | CDP-1,2-dihexadecanoylglycerol + Glycerol 3-phosphate => CMP + H+ + Phosphatidylglycerophosphate (dihexadecanoyl, n-C16:0) | cytosol | 2.7.8.5 | WP_001160192.1 or B578_RS30565 | -
phosphatidylglycerol phosphate phosphatase (n-C16:0) | H2O + Phosphatidylglycerophosphate (dihexadecanoyl, n-C16:0) => Phosphatidylglycerol (dihexadecanoyl, n-C16:0) + phosphate | cytosol | 3.1.3.27 | (WP_000154063.1 or B578_RS37105) or (WP_000948651.1 or B578_RS46005) | -
Phosphatidylserine syntase (n-C16:0) | CDP-1,2-dihexadecanoylglycerol + L-serine => CMP + H+ + phosphatidylserine (dihexadecanoyl, n-C16:0) | cytosol | 2.7.8.8 | B578_RS36280 | -
Phosphatidylserine decarboxylase (n-C16:0) | H+ + phosphatidylserine (dihexadecanoyl, n-C16:0) => CO2 + phosphatidylethanolamine (dihexadecanoyl, n-C16:0) | cytosol | 4.1.1.65 | B578_RS34110 | -
1-hexadecanoyl-sn-glycerol 3-phosphate O-acyltransferase (n-C16:0) | 1-hexadecanoyl-sn-glycerol 3-phosphate + Palmitoyl-ACP (n-C16:0ACP) => acyl carrier protein + 1,2-dihexadecanoyl-sn-glycerol 3-phosphate | cytosol | 2.3.1.51 | B578_RS28300 or WP_000965730.1 | -
Lysophospholipase L1 (2-acylglycerophosphotidate, n-C16:0) | 1-hexadecanoyl-sn-glycerol 3-phosphate + H2O => Glycerol 3-phosphate + H+ + Hexadecanoate (n-C16:0) | cytosol | 3.1.1.5 | B578_RS41755 or WP_000487685.1 | -
glycerol-3-phosphate acyltransferase (C16:1) | Glycerol 3-phosphate + cis-hexadec-9-enoyl-[acyl-carrier protein] (n-C16:1) => 1-hexadec-9-enoyl-sn-glycerol 3-phosphate + acyl carrier protein | cytosol | 2.3.1.15 | (B578_RS29190 or WP_001272784.1) or (B578_RS28470 and B578_RS31120) | -
1-hexadec-7-enoyl-sn-glycerol 3-phosphate O-acyltransferase (n-C16:1) | 1-hexadec-9-enoyl-sn-glycerol 3-phosphate + cis-hexadec-9-enoyl-[acyl-carrier protein] (n-C16:1) => acyl carrier protein + 1,2-dihexadec-9-enoyl-sn-glycerol 3-phosphate | cytosol | 2.3.1.51 | WP_000965730.1 or B578_RS28300 | -
CDP-diacylglycerol synthetase (n-C16:1) | CTP + H+ + 1,2-dihexadec-9-enoyl-sn-glycerol 3-phosphate => CDP-1,2-dihexadec-9-enoylglycerol + Diphosphate | cytosol | 2.7.7.41 | B578_RS32055 or WP_000922422.1 | -
CDP-Diacylglycerol pyrophostatase (n-C16:1) | CDP-1,2-dihexadec-9-enoylglycerol + H2O => CMP + 2 H+ + 1,2-dihexadec-9-enoyl-sn-glycerol 3-phosphate | cytosol | 3.6.1.26 | WP_000750761.1 or B578_RS47185 | -
Phosphatidylglycerol synthase (n-C16:1) | CDP-1,2-dihexadec-9-enoylglycerol + Glycerol 3-phosphate => CMP + H+ + Phosphatidylglycerophosphate (dihexadec-9-enoyl, n-C16:1) | cytosol | 2.7.8.5 | WP_001160192.1 or B578_RS30565 | -
phosphatidylglycerol phosphate phosphatase (n-C16:1) | H2O + Phosphatidylglycerophosphate (dihexadec-9-enoyl, n-C16:1) => Phosphatidylglycerol (dihexadec-9-enoyl, n-C16:1) + phosphate | cytosol | 3.1.3.27 | (B578_RS37105 or WP_000154063.1) or (B578_RS46005 or WP_000948651.1) | -
Phosphatidylserine syntase (n-C16:1) | CDP-1,2-dihexadec-9-enoylglycerol + L-serine => CMP + H+ + phosphatidylserine (dihexadec-9-enoyl, n-C16:1) | cytosol | 2.7.8.8 | B578_RS36280 | -
Phosphatidylserine decarboxylase (n-C16:1) | H+ + phosphatidylserine (dihexadec-9-enoyl, n-C16:1) => CO2 + phosphatidylethanolamine (dihexadec-9enoyl, n-C16:1) | cytosol | 4.1.1.65 | B578_RS34110 | -
Lysophospholipase L1 (2-acylglycerophosphotidate, n-C16:1) | 1-hexadec-9-enoyl-sn-glycerol 3-phosphate + H2O => Glycerol 3-phosphate + H+ + Hexadecenoate (n-C16:1) | cytosol | 3.1.1.5 | B578_RS41755 or WP_000487685.1 | -
glycerol-3-phosphate acyltransferase (C18:0) | Glycerol 3-phosphate + Octadecanoyl-ACP (n-C18:0ACP) => 1-octadecanoyl-sn-glycerol 3-phosphate + acyl carrier protein | cytosol | 2.3.1.15 | (WP_001272784.1 or B578_RS29190) or (B578_RS31120 and B578_RS28470) | -
stearoyl-1-acylglycerol-3-phosphate O-acyltransferase | 1-octadecanoyl-sn-glycerol 3-phosphate + Stearoyl-CoA (n-C18:0CoA) => CoA + 1,2-dioctadecanoyl-sn-glycerol 3-phosphate | cytosol | 2.3.1.51 | B578_RS28300 or WP_000965730.1 | -
CDP-diacylglycerol synthetase (n-C18:0) | CTP + H+ + 1,2-dioctadecanoyl-sn-glycerol 3-phosphate => CDP-1,2-dioctadecanoylglycerol + Diphosphate | cytosol | 2.7.7.41 | WP_000922422.1 or B578_RS32055 | -
CDP-Diacylglycerol pyrophostatase (n-C18:0) | CDP-1,2-dioctadecanoylglycerol + H2O => CMP + 2 H+ + 1,2-dioctadecanoyl-sn-glycerol 3-phosphate | cytosol | 3.6.1.26 | WP_000750761.1 or B578_RS47185 | -
Phosphatidylglycerol synthase (n-C18:0) | CDP-1,2-dioctadecanoylglycerol + Glycerol 3-phosphate => CMP + H+ + Phosphatidylglycerophosphate (dioctadecanoyl, n-C18:0) | cytosol | 2.7.8.5 | B578_RS30565 or WP_001160192.1 | -
phosphatidylglycerol phosphate phosphatase (n-C18:0) | H2O + Phosphatidylglycerophosphate (dioctadecanoyl, n-C18:0) => Phosphatidylglycerol (dioctadecanoyl, n-C18:0) + phosphate | cytosol | 3.1.3.27 | (B578_RS37105 or WP_000154063.1) or (B578_RS46005 or WP_000948651.1) | -
Phosphatidylserine syntase (n-C18:0) | CDP-1,2-dioctadecanoylglycerol + L-serine => CMP + H+ + phosphatidylserine (dioctadecanoyl, n-C18:0) | cytosol | 2.7.8.8 | B578_RS36280 | -
Phosphatidylserine decarboxylase (n-C18:0) | H+ + phosphatidylserine (dioctadecanoyl, n-C18:0) => CO2 + phosphatidylethanolamine (dioctadecanoyl, n-C18:0) | cytosol | 4.1.1.65 | B578_RS34110 | -
1-octadecanoyl-sn-glycerol 3-phosphate O-acyltransferase (n-C18:0) | 1-octadecanoyl-sn-glycerol 3-phosphate + Octadecanoyl-ACP (n-C18:0ACP) => acyl carrier protein + 1,2-dioctadecanoyl-sn-glycerol 3-phosphate | cytosol | 2.3.1.51 | B578_RS28300 or WP_000965730.1 | -
Lysophospholipase L1 (2-acylglycerophosphotidate, n-C18:0) | 1-octadecanoyl-sn-glycerol 3-phosphate + H2O => Glycerol 3-phosphate + H+ + octadecanoate (n-C18:0) | cytosol | 3.1.1.5 | B578_RS41755 or WP_000487685.1 | -
glycerol-3-phosphate acyltransferase (C18:1) | Glycerol 3-phosphate + cis-octadec-11-enoyl-[acyl-carrier protein] (n-C18:1) => 1-octadec-11-enoyl-sn-glycerol 3-phosphate + acyl carrier protein | cytosol | 2.3.1.15 | (WP_001272784.1 or B578_RS29190) or (B578_RS28470 and B578_RS31120) | -
1-octadec-7-enoyl-sn-glycerol 3-phosphate O-acyltransferase (n-C18:1) | 1-octadec-11-enoyl-sn-glycerol 3-phosphate + cis-octadec-11-enoyl-[acyl-carrier protein] (n-C18:1) => acyl carrier protein + 1,2-dioctadec-11-enoyl-sn-glycerol 3-phosphate | cytosol | 2.3.1.51 | B578_RS28300 or WP_000965730.1 | -
CDP-diacylglycerol synthetase (n-C18:1) | CTP + H+ + 1,2-dioctadec-11-enoyl-sn-glycerol 3-phosphate => CDP-1,2-dioctadec-11-enoylglycerol + Diphosphate | cytosol | 2.7.7.41 | WP_000922422.1 or B578_RS32055 | -
CDP-Diacylglycerol pyrophostatase (n-C18:1) | CDP-1,2-dioctadec-11-enoylglycerol + H2O => CMP + 2 H+ + 1,2-dioctadec-11-enoyl-sn-glycerol 3-phosphate | cytosol | 3.6.1.26 | WP_000750761.1 or B578_RS47185 | -
Phosphatidylglycerol synthase (n-C18:1) | CDP-1,2-dioctadec-11-enoylglycerol + Glycerol 3-phosphate => CMP + H+ + Phosphatidylglycerophosphate (dioctadec-11-enoyl, n-C18:1) | cytosol | 2.7.8.5 | B578_RS30565 or WP_001160192.1 | -
phosphatidylglycerol phosphate phosphatase (n-C18:1) | H2O + Phosphatidylglycerophosphate (dioctadec-11-enoyl, n-C18:1) => Phosphatidylglycerol (dioctadec-11-enoyl, n-C18:1) + phosphate | cytosol | 3.1.3.27 | (B578_RS37105 or WP_000154063.1) or (WP_000948651.1 or B578_RS46005) | -
Phosphatidylserine syntase (n-C18:1) | CDP-1,2-dioctadec-11-enoylglycerol + L-serine => CMP + H+ + phosphatidylserine (dioctadec-11-enoyl, n-C18:1) | cytosol | 2.7.8.8 | B578_RS36280 | -
Phosphatidylserine decarboxylase (n-C18:1) | H+ + phosphatidylserine (dioctadec-11-enoyl, n-C18:1) => CO2 + phosphatidylethanolamine (dioctadec-11-enoyl, n-C18:1) | cytosol | 4.1.1.65 | B578_RS34110 | -
Lysophospholipase L1 (2-acylglycerophosphotidate, n-C18:1) | 1-octadec-11-enoyl-sn-glycerol 3-phosphate + H2O => Glycerol 3-phosphate + H+ + octadecenoate (n-C18:1) | cytosol | 3.1.1.5 | WP_000487685.1 or B578_RS41755 | -
anteisopentadecanoyl-glycerol-3-phosphate O-acyltransferase | fa4coa,Anteiso-C15:0 CoA Anteisopentadecanoyl-CoA + Glycerol 3-phosphate + H+ => 1-anteisopentadecanoyl-sn-glycerol 3-phosphate (12-methyl-tetradecanoyl, anteiso-C15) + CoA | cytosol | 2.3.1.15 | (WP_001272784.1 or B578_RS29190) or (B578_RS31120 and B578_RS28470) | -
anteisopentadecanoyl-1-acylglycerol-3-phosphate O-acyltransferase | 1-anteisopentadecanoyl-sn-glycerol 3-phosphate (12-methyl-tetradecanoyl, anteiso-C15) + fa4coa,Anteiso-C15:0 CoA Anteisopentadecanoyl-CoA => CoA + H+ + 1,2-dianteisopentadecanoyl-sn-glycerol 3-phosphate (12-methyl-tetradecanoyl, anteiso-C15) | cytosol | 2.3.1.51 | WP_000965730.1 or B578_RS28300 | -
anteisopentadecanoyl-phosphatidate cytidylyltransferase | CTP + H+ + 1,2-dianteisopentadecanoyl-sn-glycerol 3-phosphate (12-methyl-tetradecanoyl, anteiso-C15) => CDP-1,2-dianteisopentadecanoylglycerol (12-methyl-tetradecanoyl, anteiso-C15) + Diphosphate | cytosol | 2.7.7.41 | WP_000922422.1 or B578_RS32055 | -
anteisopentadecanoyl-CDPdiacylglycerolsn-glycerol-3-phosphate 3-phosphatidyltransferase | CDP-1,2-dianteisopentadecanoylglycerol (12-methyl-tetradecanoyl, anteiso-C15) + Glycerol 3-phosphate => CMP + H+ + Phosphatidylglycerophosphate (12-methyl-tetradecanoyl, anteiso-C15) | cytosol | 2.7.8.5 | WP_001160192.1 or B578_RS30565 | -
anteisopentadecanoyl-Phosphatidylglycerophosphate phosphohydrolase | H2O + Phosphatidylglycerophosphate (12-methyl-tetradecanoyl, anteiso-C15) => Phosphatidylglycerol (12-methyl-tetradecanoyl, anteiso-C15) + phosphate | cytosol | 3.1.3.27 | (B578_RS37105 or WP_000154063.1) or (WP_000948651.1 or B578_RS46005) | -
anteisopentadecanoyl-CDPdiacylglycerol-serine O-phosphatidyltransferase | CDP-1,2-dianteisopentadecanoylglycerol (12-methyl-tetradecanoyl, anteiso-C15) + L-serine => CMP + H+ + Phosphatidylserine (12-methyl-tetradecanoyl, anteiso-C15) | cytosol | 2.7.8.8 | B578_RS36280 | -
anteisopentadecanoyl-phosphatidylserine decarboxylase | H+ + Phosphatidylserine (12-methyl-tetradecanoyl, anteiso-C15) => CO2 + Phosphatidylethanolamine (12-methyl-tetradecanoyl, anteiso-C15) | cytosol | 4.1.1.65 | B578_RS34110 | -
anteisoheptadecanoyl-glycerol-3-phosphate O-acyltransferase | fa12coa,Anteiso-C17:0 CoA Anteisoheptadecanoyl-CoA + Glycerol 3-phosphate => 1-anteisoheptadecanoyl-sn-glycerol 3-phosphate (14-methyl-hexadecanoyl, anteiso-C17) + CoA | cytosol | 2.3.1.15 | (B578_RS29190 or WP_001272784.1) or (B578_RS28470 and B578_RS31120) | -
anteisoheptadecanoyl-1-acylglycerol-3-phosphate O-acyltransferase | 1-anteisoheptadecanoyl-sn-glycerol 3-phosphate (14-methyl-hexadecanoyl, anteiso-C17) + fa12coa,Anteiso-C17:0 CoA Anteisoheptadecanoyl-CoA => CoA + 1,2-dianteisoheptadecanoyl-sn-glycerol 3-phosphate (14-methyl-hexadecanoyl, anteiso-C17) | cytosol | 2.3.1.51 | B578_RS28300 or WP_000965730.1 | -
anteisoheptadecanoyl-phosphatidate cytidylyltransferase | CTP + H+ + 1,2-dianteisoheptadecanoyl-sn-glycerol 3-phosphate (14-methyl-hexadecanoyl, anteiso-C17) => CDP-1,2-dianteisoheptadecanoylglycerol (14-methyl-hexadecanoyl, anteiso-C17) + Diphosphate | cytosol | 2.7.7.41 | WP_000922422.1 or B578_RS32055 | -
anteisoheptadecanoyl-CDPdiacylglycerolsn-glycerol-3-phosphate 3-phosphatidyltransferase | CDP-1,2-dianteisoheptadecanoylglycerol (14-methyl-hexadecanoyl, anteiso-C17) + Glycerol 3-phosphate => CMP + H+ + Phosphatidylglycerophosphate (14-methyl-hexadecanoyl, anteiso-C17) | cytosol | 2.7.8.5 | WP_001160192.1 or B578_RS30565 | -
anteisoheptadecanoyl-Phosphatidylglycerophosphate phosphohydrolase | H2O + Phosphatidylglycerophosphate (14-methyl-hexadecanoyl, anteiso-C17) => Phosphatidylglycerol (14-methyl-hexadecanoyl, anteiso-C17) + phosphate | cytosol | 3.1.3.27 | (B578_RS37105 or WP_000154063.1) or (WP_000948651.1 or B578_RS46005) | -
anteisoheptadecanoyl-CDPdiacylglycerol-serine O-phosphatidyltransferase | CDP-1,2-dianteisoheptadecanoylglycerol (14-methyl-hexadecanoyl, anteiso-C17) + L-serine => CMP + H+ + Phosphatidylserine (14-methyl-hexadecanoyl, anteiso-C17) | cytosol | 2.7.8.8 | B578_RS36280 | -
anteisoheptadecanoyl-phosphatidylserine decarboxylase | H+ + Phosphatidylserine (14-methyl-hexadecanoyl, anteiso-C17) => CO2 + Phosphatidylethanolamine (14-methyl-hexadecanoyl, anteiso-C17) | cytosol | 4.1.1.65 | B578_RS34110 | -